Path2Models BMID000000142216: Biosynthesis of vancomycin group antibiotics
Organism: Streptomyces davawensis JCM 4913
1 reaction and 4 genes.
The model assigns no subsystems; reactions are grouped by the KEGG pathway of their KEGG reaction, so a group may be only a fragment of its pathway. Arrows are two-way because the pipeline did not curate directions.

1. dTDPglucose 4,6-hydro-lyase (MNXR5009_i), EC 4.2.1.46
   H2O + dTDP-4-dehydro-6-deoxy-alpha-D-glucose <=> dTDP-alpha-D-glucose  (intracellular)
   Genes: BN159_0692 or BN159_1024 or BN159_2353 or BN159_2502

Genes: BN159_0692, BN159_1024, BN159_2353, BN159_2502